AGORA2 Helicobacter pylori F30: Vitamin A metabolism
Organism: Helicobacter pylori F30
4 reactions and 4 genes.
Reactions are grouped by the subsystem they have in other AGORA2 strains.

- NAD+ + All-trans-Retinol <=> H+ + NADH + All-trans-Retinal in the cytoplasm. Retinol Dehydrogenase (All-Trans) (EC 1.1.1.1, 1.1.1.105), encoded by HPF30_RS01520.
- All-trans-Retinol <=> 11-cis-retinol in the cytoplasm. Retinol Isomerase (11-Cis) (EC 5.2.1.7), encoded by WP_000160971.1.
- Palmitoyl-CoA (n-C16:0CoA) + 11-cis-retinol <=> 11-Cis-Retinyl-Palmitate + CoA in the cytoplasm. Long-Chain-Alcohol O-Fatty-Acyltransferase (EC 2.3.1.75, 2.3.1.76, 2.3.1.135), encoded by WP_041200889.1 or HPF30_RS02315.
- Acyl coenzyme A + All-trans-Retinol <=> Retinyl Ester + CoA + H+ in the cytoplasm. Acyl-CoA:retinol O-acyltransferase, encoded by WP_041200889.1 or HPF30_RS02315.